The Consensus Genome-Scale Metabolic Model of Yeast (hongzhonglu/digital_cell_course): Glycerophospholipid metabolism
Organism: Saccharomyces cerevisiae S288C
128 reactions and 22 genes.

- choline phosphate + CTP + H+ -> CDP-choline + diphosphate in the cytoplasm. choline phosphate cytididyltransferase (EC 2.7.7.15), encoded by PCT1.
- dihydroxyacetone phosphate + H+ + NADH -> glycerol 3-phosphate + NAD in the cytoplasm. glycerol-3-phosphate dehydrogenase (NAD) (EC 1.1.1.8), encoded by GPD1 or GPD2. PMID 8196651.
- H2O + sn-glycero-3-phosphocholine -> choline + glycerol 3-phosphate + H+ in the cytoplasm. glycerophosphodiester phosphodiesterase (glycerophosphocholine) (EC 3.1.4.46), encoded by GDE1. PMID 16141200.
- CTP + H+ + O-phosphoethanolamine -> CDP-ethanolamine + diphosphate in the cytoplasm. phosphoethanolamine cytidyltransferase (EC 2.7.7.14), encoded by ECT1.
- H+ + NADPH + acylglycerone phosphate (16:0) -> NADP(+) + 1-acyl-sn-glycerol 3-phosphate (16:0) in the endoplasmic reticulum membrane. acyl dhap reductase (16:0), ER membrane (EC 1.1.1.101), encoded by AYR1. PMID 22345606.
- H+ + NADPH + acylglycerone phosphate (16:1) -> NADP(+) + 1-acyl-sn-glycerol 3-phosphate (16:1) in the endoplasmic reticulum membrane. acyl dhap reductase (16:1), ER membrane (EC 1.1.1.101), encoded by AYR1. PMID 22345606.
- H+ + NADPH + acylglycerone phosphate (18:0) -> NADP(+) + 1-acyl-sn-glycerol 3-phosphate (18:0) in the endoplasmic reticulum membrane. acyl dhap reductase (18:0), ER membrane (EC 1.1.1.101), encoded by AYR1. PMID 22345606.
- H+ + NADPH + acylglycerone phosphate (18:1) -> NADP(+) + 1-acyl-sn-glycerol 3-phosphate (18:1) in the endoplasmic reticulum membrane. acyl dhap reductase (18:1), ER membrane (EC 1.1.1.101), encoded by AYR1. PMID 22345606.
- H+ + acylglycerone phosphate (16:0) + NADPH -> 1-acyl-sn-glycerol 3-phosphate (16:0) + NADP(+) in the lipid particle. acyl dhap reductase (16:0), lipid particle (EC 1.1.1.101), encoded by AYR1. PMID 22345606.
- H+ + acylglycerone phosphate (16:1) + NADPH -> 1-acyl-sn-glycerol 3-phosphate (16:1) + NADP(+) in the lipid particle. acyl dhap reductase (16:1), lipid particle (EC 1.1.1.101), encoded by AYR1. PMID 22345606.
- H+ + acylglycerone phosphate (18:0) + NADPH -> 1-acyl-sn-glycerol 3-phosphate (18:0) + NADP(+) in the lipid particle. acyl dhap reductase (18:0), lipid particle (EC 1.1.1.101), encoded by AYR1. PMID 22345606.
- H+ + acylglycerone phosphate (18:1) + NADPH -> 1-acyl-sn-glycerol 3-phosphate (18:1) + NADP(+) in the lipid particle. acyl dhap reductase (18:1), lipid particle (EC 1.1.1.101), encoded by AYR1. PMID 22345606.
- H+ + phosphatidate (1-16:0, 2-16:1) + CTP <-> diphosphate + CDP-diacylglycerol (1-16:0, 2-16:1) in the endoplasmic reticulum membrane. CDP-diacylglycerol synthase (1-16:0, 2-16:1), ER membrane (EC 2.7.7.41), encoded by CDS1. PMID 22345606.
- CDP-diacylglycerol (1-16:0, 2-16:1) + L-serine -> 2 H+ + CMP + phosphatidyl-L-serine (1-16:0, 2-16:1) in the endoplasmic reticulum membrane. PS synthase (1-16:0, 2-16:1), ER membrane (EC 2.7.8.8), encoded by CHO1. PMID 22345606. model.S(1281,1138) curated (PR #222)
- H+ + phosphatidate (1-16:1, 2-16:1) + CTP <-> diphosphate + CDP-diacylglycerol (1-16:1, 2-16:1) in the endoplasmic reticulum membrane. CDP-diacylglycerol synthase (1-16:1, 2-16:1), ER membrane (EC 2.7.7.41), encoded by CDS1. PMID 22345606.
- CDP-diacylglycerol (1-16:1, 2-16:1) + L-serine -> 2 H+ + CMP + phosphatidyl-L-serine (1-16:1, 2-16:1) in the endoplasmic reticulum membrane. PS synthase (1-16:1, 2-16:1), ER membrane (EC 2.7.8.8), encoded by CHO1. PMID 22345606. model.S(1281,1139) curated (PR #222)
- H+ + phosphatidate (1-16:0, 2-18:1) + CTP <-> diphosphate + CDP-diacylglycerol (1-16:0, 2-18:1) in the endoplasmic reticulum membrane. CDP-diacylglycerol synthase (1-16:0, 2-18:1), ER membrane (EC 2.7.7.41), encoded by CDS1. PMID 22345606.
- CDP-diacylglycerol (1-16:0, 2-18:1) + L-serine -> 2 H+ + CMP + phosphatidyl-L-serine (1-16:0, 2-18:1) in the endoplasmic reticulum membrane. PS synthase (1-16:0, 2-18:1), ER membrane (EC 2.7.8.8), encoded by CHO1. PMID 22345606. model.S(1281,1142) curated (PR #222)
- H+ + phosphatidate (1-16:1, 2-18:1) + CTP <-> diphosphate + CDP-diacylglycerol (1-16:1, 2-18:1) in the endoplasmic reticulum membrane. CDP-diacylglycerol synthase (1-16:1, 2-18:1), ER membrane (EC 2.7.7.41), encoded by CDS1. PMID 22345606.
- H+ + phosphatidate (1-18:0, 2-18:1) + CTP <-> diphosphate + CDP-diacylglycerol (1-18:0, 2-18:1) in the endoplasmic reticulum membrane. CDP-diacylglycerol synthase (1-18:0, 2-18:1), ER membrane (EC 2.7.7.41), encoded by CDS1. PMID 22345606.
- CDP-diacylglycerol (1-18:0, 2-18:1) + L-serine -> 2 H+ + CMP + phosphatidyl-L-serine (1-18:0, 2-18:1) in the endoplasmic reticulum membrane. PS synthase (1-18:0, 2-18:1), ER membrane (EC 2.7.8.8), encoded by CHO1. PMID 22345606. model.S(1281,1144) curated (PR #222)
- stearoyl-CoA + sn-2-acyl-1-lysophosphatidylinositol (16:1) <-> CoA + 1-phosphatidyl-1D-myo-inositol (1-18:0, 2-16:1) in the endoplasmic reticulum membrane. lysoPI acyltransferase (1-18:0, 2-16:1), ER membrane (EC 2.3.-.-), encoded by CST26. PMID 22345606.
- stearoyl-CoA + sn-2-acyl-1-lysophosphatidylinositol (18:1) <-> CoA + 1-phosphatidyl-1D-myo-inositol (1-18:0, 2-18:1) in the endoplasmic reticulum membrane. lysoPI acyltransferase (1-18:0, 2-18:1), ER membrane (EC 2.3.-.-), encoded by CST26. PMID 22345606.
- phosphatidyl-L-serine (1-16:0, 2-16:1) -> CO2 + phosphatidylethanolamine (1-16:0, 2-16:1) in the mitochondrial membrane. PS decarboxylase (1-16:0, 2-16:1), mitochondrial membrane (EC 4.1.1.65), encoded by PSD1. PMID 22345606. model.S(1588,1156) curated (PR #222)
- phosphatidyl-L-serine (1-16:1, 2-16:1) -> CO2 + phosphatidylethanolamine (1-16:1, 2-16:1) in the mitochondrial membrane. PS decarboxylase (1-16:1, 2-16:1), mitochondrial membrane (EC 4.1.1.65), encoded by PSD1. PMID 22345606. model.S(1588,1157) curated (PR #222)
- phosphatidyl-L-serine (1-18:0, 2-16:1) -> CO2 + phosphatidylethanolamine (1-18:0, 2-16:1) in the mitochondrial membrane. PS decarboxylase (1-18:0, 2-16:1), mitochondrial membrane (EC 4.1.1.65), encoded by PSD1. PMID 22345606. model.S(1588,1158) curated (PR #222)
- phosphatidyl-L-serine (1-18:1, 2-16:1) -> CO2 + phosphatidylethanolamine (1-18:1, 2-16:1) in the mitochondrial membrane. PS decarboxylase (1-18:1, 2-16:1), mitochondrial membrane (EC 4.1.1.65), encoded by PSD1. PMID 22345606. model.S(1588,1159) curated (PR #222)
- phosphatidyl-L-serine (1-16:0, 2-18:1) -> CO2 + phosphatidylethanolamine (1-16:0, 2-18:1) in the mitochondrial membrane. PS decarboxylase (1-16:0, 2-18:1), mitochondrial membrane (EC 4.1.1.65), encoded by PSD1. PMID 22345606. model.S(1588,1160) curated (PR #222)
- phosphatidyl-L-serine (1-16:1, 2-18:1) -> CO2 + phosphatidylethanolamine (1-16:1, 2-18:1) in the mitochondrial membrane. PS decarboxylase (1-16:1, 2-18:1), mitochondrial membrane (EC 4.1.1.65), encoded by PSD1. PMID 22345606. model.S(1588,1161) curated (PR #222)
- phosphatidyl-L-serine (1-18:0, 2-18:1) -> CO2 + phosphatidylethanolamine (1-18:0, 2-18:1) in the mitochondrial membrane. PS decarboxylase (1-18:0, 2-18:1), mitochondrial membrane (EC 4.1.1.65), encoded by PSD1. PMID 22345606. model.S(1588,1162) curated (PR #222)
- phosphatidyl-L-serine (1-18:1, 2-18:1) -> CO2 + phosphatidylethanolamine (1-18:1, 2-18:1) in the mitochondrial membrane. PS decarboxylase (1-18:1, 2-18:1), mitochondrial membrane (EC 4.1.1.65), encoded by PSD1. PMID 22345606. model.S(1588,1163) curated (PR #222)
- phosphatidyl-L-serine (1-16:0, 2-16:1) -> CO2 + phosphatidylethanolamine (1-16:0, 2-16:1) in the Golgi membrane. PS decarboxylase (1-16:0, 2-16:1), Golgi membrane (EC 4.1.1.65), encoded by PSD2. PMID 22345606. model.S(1640,1164) curated (PR #222)
- phosphatidyl-L-serine (1-16:1, 2-16:1) -> CO2 + phosphatidylethanolamine (1-16:1, 2-16:1) in the Golgi membrane. PS decarboxylase (1-16:1, 2-16:1), Golgi membrane (EC 4.1.1.65), encoded by PSD2. PMID 22345606. model.S(1640,1165) curated (PR #222)
- phosphatidyl-L-serine (1-18:0, 2-16:1) -> CO2 + phosphatidylethanolamine (1-18:0, 2-16:1) in the Golgi membrane. PS decarboxylase (1-18:0, 2-16:1), Golgi membrane (EC 4.1.1.65), encoded by PSD2. PMID 22345606. model.S(1640,1166) curated (PR #222)
- phosphatidyl-L-serine (1-18:1, 2-16:1) -> CO2 + phosphatidylethanolamine (1-18:1, 2-16:1) in the Golgi membrane. PS decarboxylase (1-18:1, 2-16:1), Golgi membrane (EC 4.1.1.65), encoded by PSD2. PMID 22345606. model.S(1640,1167) curated (PR #222)
- phosphatidyl-L-serine (1-16:0, 2-18:1) -> CO2 + phosphatidylethanolamine (1-16:0, 2-18:1) in the Golgi membrane. PS decarboxylase (1-16:0, 2-18:1), Golgi membrane (EC 4.1.1.65), encoded by PSD2. PMID 22345606. model.S(1640,1168) curated (PR #222)
- phosphatidyl-L-serine (1-16:1, 2-18:1) -> CO2 + phosphatidylethanolamine (1-16:1, 2-18:1) in the Golgi membrane. PS decarboxylase (1-16:1, 2-18:1), Golgi membrane (EC 4.1.1.65), encoded by PSD2. PMID 22345606. model.S(1640,1169) curated (PR #222)
- phosphatidyl-L-serine (1-18:0, 2-18:1) -> CO2 + phosphatidylethanolamine (1-18:0, 2-18:1) in the Golgi membrane. PS decarboxylase (1-18:0, 2-18:1), Golgi membrane (EC 4.1.1.65), encoded by PSD2. PMID 22345606. model.S(1640,1170) curated (PR #222)
- phosphatidyl-L-serine (1-18:1, 2-18:1) -> CO2 + phosphatidylethanolamine (1-18:1, 2-18:1) in the Golgi membrane. PS decarboxylase (1-18:1, 2-18:1), Golgi membrane (EC 4.1.1.65), encoded by PSD2. PMID 22345606. model.S(1640,1171) curated (PR #222)
- phosphatidyl-L-serine (1-16:0, 2-16:1) -> CO2 + phosphatidylethanolamine (1-16:0, 2-16:1) in the vacuolar membrane. PS decarboxylase (1-16:0, 2-16:1), vacuolar membrane (EC 4.1.1.65), encoded by PSD2. PMID 22345606. model.S(1658,1172) curated (PR #222)
- phosphatidyl-L-serine (1-16:1, 2-16:1) -> CO2 + phosphatidylethanolamine (1-16:1, 2-16:1) in the vacuolar membrane. PS decarboxylase (1-16:1, 2-16:1), vacuolar membrane (EC 4.1.1.65), encoded by PSD2. PMID 22345606. model.S(1658,1173) curated (PR #222)
- phosphatidyl-L-serine (1-18:0, 2-16:1) -> CO2 + phosphatidylethanolamine (1-18:0, 2-16:1) in the vacuolar membrane. PS decarboxylase (1-18:0, 2-16:1), vacuolar membrane (EC 4.1.1.65), encoded by PSD2. PMID 22345606. model.S(1658,1174) curated (PR #222)
- phosphatidyl-L-serine (1-18:1, 2-16:1) -> CO2 + phosphatidylethanolamine (1-18:1, 2-16:1) in the vacuolar membrane. PS decarboxylase (1-18:1, 2-16:1), vacuolar membrane (EC 4.1.1.65), encoded by PSD2. PMID 22345606. model.S(1658,1175) curated (PR #222)
- phosphatidyl-L-serine (1-16:0, 2-18:1) -> CO2 + phosphatidylethanolamine (1-16:0, 2-18:1) in the vacuolar membrane. PS decarboxylase (1-16:0, 2-18:1), vacuolar membrane (EC 4.1.1.65), encoded by PSD2. PMID 22345606. model.S(1658,1176) curated (PR #222)
- phosphatidyl-L-serine (1-16:1, 2-18:1) -> CO2 + phosphatidylethanolamine (1-16:1, 2-18:1) in the vacuolar membrane. PS decarboxylase (1-16:1, 2-18:1), vacuolar membrane (EC 4.1.1.65), encoded by PSD2. PMID 22345606. model.S(1658,1177) curated (PR #222)
- phosphatidyl-L-serine (1-18:0, 2-18:1) -> CO2 + phosphatidylethanolamine (1-18:0, 2-18:1) in the vacuolar membrane. PS decarboxylase (1-18:0, 2-18:1), vacuolar membrane (EC 4.1.1.65), encoded by PSD2. PMID 22345606. model.S(1658,1178) curated (PR #222)
- phosphatidyl-L-serine (1-18:1, 2-18:1) -> CO2 + phosphatidylethanolamine (1-18:1, 2-18:1) in the vacuolar membrane. PS decarboxylase (1-18:1, 2-18:1), vacuolar membrane (EC 4.1.1.65), encoded by PSD2. PMID 22345606. model.S(1658,1179) curated (PR #222)
- phosphatidylethanolamine (1-16:0, 2-16:1) + S-adenosyl-L-methionine -> H+ + S-adenosyl-L-homocysteine + phosphatidyl-N-methylethanolamine (1-16:0, 2-16:1) in the endoplasmic reticulum membrane. PE methyltransferase (1-16:0, 2-16:1), ER membrane (EC 2.1.1.17, 2.1.1.71), encoded by CHO2 or OPI3. PMID 22345606.
- S-adenosyl-L-methionine + phosphatidyl-N-methylethanolamine (1-16:0, 2-16:1) -> H+ + S-adenosyl-L-homocysteine + phosphatidyl-N,N-dimethylethanolamine (1-16:0, 2-16:1) in the endoplasmic reticulum membrane. phosphatidyl-N-methylethanolamine methyltransferase (1-16:0, 2-16:1), ER membrane (EC 2.1.1.17, 2.1.1.71), encoded by OPI3. PMID 22345606.
- S-adenosyl-L-methionine + phosphatidyl-N,N-dimethylethanolamine (1-16:0, 2-16:1) -> H+ + S-adenosyl-L-homocysteine + phosphatidylcholine (1-16:0, 2-16:1) in the endoplasmic reticulum membrane. phosphatidyl-N,N-dimethylethanolamine methyltransferase (1-16:0, 2-16:1), ER membrane (EC 2.1.1.17, 2.1.1.71), encoded by OPI3. PMID 22345606.
- S-adenosyl-L-methionine + phosphatidylethanolamine (1-16:1, 2-16:1) -> H+ + S-adenosyl-L-homocysteine + phosphatidyl-N-methylethanolamine (1-16:1, 2-16:1) in the endoplasmic reticulum membrane. PE methyltransferase (1-16:1, 2-16:1), ER membrane (EC 2.1.1.17, 2.1.1.71), encoded by CHO2 or OPI3. PMID 22345606.
- S-adenosyl-L-methionine + phosphatidylethanolamine (1-18:1, 2-16:1) -> H+ + S-adenosyl-L-homocysteine + phosphatidyl-N-methylethanolamine (1-18:1, 2-16:1) in the endoplasmic reticulum membrane. PE methyltransferase (1-18:1, 2-16:1), ER membrane (EC 2.1.1.17, 2.1.1.71), encoded by CHO2 or OPI3. PMID 22345606.
- S-adenosyl-L-methionine + phosphatidyl-N-methylethanolamine (1-18:1, 2-16:1) -> H+ + S-adenosyl-L-homocysteine + phosphatidyl-N,N-dimethylethanolamine (1-18:1, 2-16:1) in the endoplasmic reticulum membrane. phosphatidyl-N-methylethanolamine methyltransferase (1-18:1, 2-16:1), ER membrane (EC 2.1.1.17, 2.1.1.71), encoded by OPI3. PMID 22345606.
- S-adenosyl-L-methionine + phosphatidyl-N,N-dimethylethanolamine (1-18:1, 2-16:1) -> H+ + S-adenosyl-L-homocysteine + phosphatidylcholine (1-18:1, 2-16:1) in the endoplasmic reticulum membrane. phosphatidyl-N,N-dimethylethanolamine methyltransferase (1-18:1, 2-16:1), ER membrane (EC 2.1.1.17, 2.1.1.71), encoded by OPI3. PMID 22345606.
- S-adenosyl-L-methionine + phosphatidylethanolamine (1-16:0, 2-18:1) -> H+ + S-adenosyl-L-homocysteine + phosphatidyl-N-methylethanolamine (1-16:0, 2-18:1) in the endoplasmic reticulum membrane. PE methyltransferase (1-16:0, 2-18:1), ER membrane (EC 2.1.1.17, 2.1.1.71), encoded by CHO2 or OPI3. PMID 22345606.
- S-adenosyl-L-methionine + phosphatidyl-N-methylethanolamine (1-16:0, 2-18:1) -> H+ + S-adenosyl-L-homocysteine + phosphatidyl-N,N-dimethylethanolamine (1-16:0, 2-18:1) in the endoplasmic reticulum membrane. phosphatidyl-N-methylethanolamine methyltransferase (1-16:0, 2-18:1), ER membrane (EC 2.1.1.17, 2.1.1.71), encoded by OPI3. PMID 22345606.
- S-adenosyl-L-methionine + phosphatidyl-N,N-dimethylethanolamine (1-16:0, 2-18:1) -> H+ + S-adenosyl-L-homocysteine + phosphatidylcholine (1-16:0, 2-18:1) in the endoplasmic reticulum membrane. phosphatidyl-N,N-dimethylethanolamine methyltransferase (1-16:0, 2-18:1), ER membrane (EC 2.1.1.17, 2.1.1.71), encoded by OPI3. PMID 22345606.
- S-adenosyl-L-methionine + phosphatidylethanolamine (1-16:1, 2-18:1) -> H+ + S-adenosyl-L-homocysteine + phosphatidyl-N-methylethanolamine (1-16:1, 2-18:1) in the endoplasmic reticulum membrane. PE methyltransferase (1-16:1, 2-18:1), ER membrane (EC 2.1.1.17, 2.1.1.71), encoded by CHO2 or OPI3. PMID 22345606.
- S-adenosyl-L-methionine + phosphatidyl-N-methylethanolamine (1-16:1, 2-18:1) -> H+ + S-adenosyl-L-homocysteine + phosphatidyl-N,N-dimethylethanolamine (1-16:1, 2-18:1) in the endoplasmic reticulum membrane. phosphatidyl-N-methylethanolamine methyltransferase (1-16:1, 2-18:1), ER membrane (EC 2.1.1.17, 2.1.1.71), encoded by OPI3. PMID 22345606.
- S-adenosyl-L-methionine + phosphatidyl-N,N-dimethylethanolamine (1-16:1, 2-18:1) -> H+ + S-adenosyl-L-homocysteine + phosphatidylcholine (1-16:1, 2-18:1) in the endoplasmic reticulum membrane. phosphatidyl-N,N-dimethylethanolamine methyltransferase (1-16:1, 2-18:1), ER membrane (EC 2.1.1.17, 2.1.1.71), encoded by OPI3. PMID 22345606.
- S-adenosyl-L-methionine + phosphatidylethanolamine (1-18:0, 2-18:1) -> H+ + S-adenosyl-L-homocysteine + phosphatidyl-N-methylethanolamine (1-18:0, 2-18:1) in the endoplasmic reticulum membrane. PE methyltransferase (1-18:0, 2-18:1), ER membrane (EC 2.1.1.17, 2.1.1.71), encoded by CHO2 or OPI3. PMID 22345606.
- S-adenosyl-L-methionine + phosphatidyl-N-methylethanolamine (1-18:0, 2-18:1) -> H+ + S-adenosyl-L-homocysteine + phosphatidyl-N,N-dimethylethanolamine (1-18:0, 2-18:1) in the endoplasmic reticulum membrane. phosphatidyl-N-methylethanolamine methyltransferase (1-18:0, 2-18:1), ER membrane (EC 2.1.1.17, 2.1.1.71), encoded by OPI3. PMID 22345606.
- S-adenosyl-L-methionine + phosphatidyl-N,N-dimethylethanolamine (1-18:0, 2-18:1) -> H+ + S-adenosyl-L-homocysteine + phosphatidylcholine (1-18:0, 2-18:1) in the endoplasmic reticulum membrane. phosphatidyl-N,N-dimethylethanolamine methyltransferase (1-18:0, 2-18:1), ER membrane (EC 2.1.1.17, 2.1.1.71), encoded by OPI3. PMID 22345606.
- S-adenosyl-L-methionine + phosphatidylethanolamine (1-18:1, 2-18:1) -> H+ + S-adenosyl-L-homocysteine + phosphatidyl-N-methylethanolamine (1-18:1, 2-18:1) in the endoplasmic reticulum membrane. PE methyltransferase (1-18:1, 2-18:1), ER membrane (EC 2.1.1.17, 2.1.1.71), encoded by CHO2 or OPI3. PMID 22345606.
- diglyceride (1-18:0, 2-16:1) + CDP-ethanolamine -> H+ + CMP + phosphatidylethanolamine (1-18:0, 2-16:1) in the endoplasmic reticulum membrane. ethanolaminephosphotransferase (1-18:0, 2-16:1), ER membrane (EC 2.7.8.1, 2.7.8.2), encoded by EPT1. PMID 22345606.
- S-adenosyl-L-methionine + phosphatidylethanolamine (1-18:0, 2-16:1) -> H+ + S-adenosyl-L-homocysteine + phosphatidyl-N-methylethanolamine (1-18:0, 2-16:1) in the endoplasmic reticulum membrane. PE methyltransferase (1-18:0, 2-16:1), ER membrane (EC 2.1.1.17, 2.1.1.71), encoded by CHO2 or OPI3. PMID 22345606.
- H2O + cardiolipin (1-16:0, 2-16:1, 3-16:1, 4-18:1) -> H+ + palmitate + monolysocardiolipin (2-16:1, 3-16:1, 4-18:1) in the mitochondrial membrane. CL (1-16:0, 2-16:1, 3-16:1, 4-18:1) phospholipase (1-position), mitochondrial membrane (EC 3.5.1.-), encoded by CLD1. PMID 22345606.
- H2O + cardiolipin (1-16:0, 2-16:1, 3-16:0, 4-16:1) -> H+ + palmitate + monolysocardiolipin (1-16:0, 2-16:1, 4-16:1) in the mitochondrial membrane. CL (1-16:0, 2-16:1, 3-16:0, 4-16:1) phospholipase (3-position), mitochondrial membrane (EC 3.5.1.-), encoded by CLD1. PMID 22345606.
- monolysocardiolipin (1-16:0, 2-16:1, 4-16:1) + phosphatidylcholine (1-16:1, 2-16:1) <-> cardiolipin (1-16:0, 2-16:1, 3-16:1, 4-16:1) + 1-acylglycerophosphocholine (16:1) in the mitochondrial membrane. MLCL (1-16:0, 2-16:1, 4-16:1):PC (1-16:1, 2-16:1) acyltransferase, mitochondrial membrane (EC 2.3.1.23), encoded by TAZ1. PMID 22345606.
- monolysocardiolipin (1-16:0, 2-16:1, 4-16:1) + phosphatidylcholine (1-16:1, 2-18:1) <-> cardiolipin (1-16:0, 2-16:1, 3-18:1, 4-16:1) + 1-acylglycerophosphocholine (16:1) in the mitochondrial membrane. MLCL (1-16:0, 2-16:1, 4-16:1):PC (1-16:1, 2-18:1) acyltransferase, mitochondrial membrane (EC 2.3.1.23), encoded by TAZ1. PMID 22345606.
- H2O + cardiolipin (1-16:0, 2-16:1, 3-18:1, 4-16:1) -> H+ + palmitate + monolysocardiolipin (2-16:1, 3-18:1, 4-16:1) in the mitochondrial membrane. CL (1-16:0, 2-16:1, 3-18:1, 4-16:1) phospholipase (1-position), mitochondrial membrane (EC 3.5.1.-), encoded by CLD1. PMID 22345606.
- monolysocardiolipin (1-16:0, 2-16:1, 4-16:1) + phosphatidylcholine (1-16:0, 2-18:1) <-> cardiolipin (1-16:0, 2-16:1, 3-18:1, 4-16:1) + 1-acylglycerophosphocholine (16:0) in the mitochondrial membrane. MLCL (1-16:0, 2-16:1, 4-16:1):PC (1-16:0, 2-18:1) acyltransferase, mitochondrial membrane (EC 2.3.1.23), encoded by TAZ1. PMID 22345606.
- 1-acylglycerophosphocholine (16:0) + palmitoleoyl-CoA(4-) -> phosphatidylcholine (1-16:0, 2-16:1) + CoA in the mitochondrial membrane. lysoPC acyltransferase (1-16:0, 2-16:1), mitochondrial membrane, no gene assigned.
- 1-acylglycerophosphocholine (16:0) + oleoyl-CoA -> phosphatidylcholine (1-16:0, 2-18:1) + CoA in the mitochondrial membrane. lysoPC acyltransferase (1-16:0, 2-18:1), mitochondrial membrane, no gene assigned.
- 1-acylglycerophosphocholine (16:1) + palmitoleoyl-CoA(4-) -> phosphatidylcholine (1-16:1, 2-16:1) + CoA in the mitochondrial membrane. lysoPC acyltransferase (1-16:1, 2-16:1), mitochondrial membrane, no gene assigned.
- 1-acylglycerophosphocholine (16:1) + oleoyl-CoA -> phosphatidylcholine (1-16:1, 2-18:1) + CoA in the mitochondrial membrane. lysoPC acyltransferase (1-16:1, 2-18:1), mitochondrial membrane, no gene assigned.
- H2O + cardiolipin (1-16:0, 2-16:1, 3-16:0, 4-18:1) -> H+ + palmitate + monolysocardiolipin (1-16:0, 2-16:1, 4-18:1) in the mitochondrial membrane. CL (1-16:0, 2-16:1, 3-16:0, 4-18:1) phospholipase (3-position), mitochondrial membrane (EC 3.5.1.-), encoded by CLD1. PMID 22345606.
- phosphatidylcholine (1-16:0, 2-16:1) + H2O -> H+ + 1-acylglycerophosphocholine (16:0) + palmitoleate in the cell envelope. PC phospholipase B (1-16:0, 2-16:1), cell envelope (EC 3.1.1.5), encoded by PLB1. PMID 22345606.
- H2O + 1-acylglycerophosphocholine (16:0) -> H+ + sn-glycero-3-phosphocholine + palmitate in the cell envelope. LPC phospholipase B (16:0), cell envelope (EC 3.1.1.5), encoded by PLB1. PMID 22345606.
- H2O + phosphatidylcholine (1-16:1, 2-16:1) -> H+ + palmitoleate + 1-acylglycerophosphocholine (16:1) in the cell envelope. PC phospholipase B (1-16:1, 2-16:1), cell envelope (EC 3.1.1.5), encoded by PLB1. PMID 22345606.
- H2O + 1-acylglycerophosphocholine (16:1) -> H+ + sn-glycero-3-phosphocholine + palmitoleate in the cell envelope. LPC phospholipase B (16:1), cell envelope (EC 3.1.1.5), encoded by PLB1. PMID 22345606.
- H2O + phosphatidylcholine (1-18:0, 2-16:1) -> H+ + palmitoleate + 1-acylglycerophosphocholine (18:0) in the cell envelope. PC phospholipase B (1-18:0, 2-16:1), cell envelope (EC 3.1.1.5), encoded by PLB1. PMID 22345606.
- H2O + 1-acylglycerophosphocholine (18:0) -> H+ + sn-glycero-3-phosphocholine + stearate in the cell envelope. LPC phospholipase B (18:0), cell envelope (EC 3.1.1.5), encoded by PLB1. PMID 22345606.
- H2O + phosphatidylcholine (1-18:1, 2-16:1) -> H+ + palmitoleate + 1-acylglycerophosphocholine (18:1) in the cell envelope. PC phospholipase B (1-18:1, 2-16:1), cell envelope (EC 3.1.1.5), encoded by PLB1. PMID 22345606.
- H2O + 1-acylglycerophosphocholine (18:1) -> H+ + sn-glycero-3-phosphocholine + oleate in the cell envelope. LPC phospholipase B (18:1), cell envelope (EC 3.1.1.5), encoded by PLB1. PMID 22345606.
- H2O + phosphatidylcholine (1-16:0, 2-18:1) -> H+ + 1-acylglycerophosphocholine (16:0) + oleate in the cell envelope. PC phospholipase B (1-16:0, 2-18:1), cell envelope (EC 3.1.1.5), encoded by PLB1. PMID 22345606.
- H2O + phosphatidylcholine (1-16:1, 2-18:1) -> H+ + 1-acylglycerophosphocholine (16:1) + oleate in the cell envelope. PC phospholipase B (1-16:1, 2-18:1), cell envelope (EC 3.1.1.5), encoded by PLB1. PMID 22345606.
- H2O + phosphatidylcholine (1-18:0, 2-18:1) -> H+ + 1-acylglycerophosphocholine (18:0) + oleate in the cell envelope. PC phospholipase B (1-18:0, 2-18:1), cell envelope (EC 3.1.1.5), encoded by PLB1. PMID 22345606.
- H2O + phosphatidylcholine (1-18:1, 2-18:1) -> H+ + 1-acylglycerophosphocholine (18:1) + oleate in the cell envelope. PC phospholipase B (1-18:1, 2-18:1), cell envelope (EC 3.1.1.5), encoded by PLB1. PMID 22345606.
- H2O + phosphatidylethanolamine (1-16:0, 2-16:1) -> H+ + palmitoleate + 1-acylglycerophosphoethanolamine (16:0) in the cell envelope. PE phospholipase B (1-16:0, 2-16:1), cell envelope (EC 3.1.1.5), encoded by PLB2 or PLB1. PMID 22345606.
- H2O + 1-acylglycerophosphoethanolamine (16:0) -> H+ + palmitate + sn-glycero-3-phosphoethanolamine in the cell envelope. LPE phospholipase B (16:0), cell envelope (EC 3.1.1.5), encoded by PLB2 or PLB1. PMID 22345606.
- H2O + phosphatidylethanolamine (1-16:1, 2-16:1) -> H+ + palmitoleate + 1-acylglycerophosphoethanolamine (16:1) in the cell envelope. PE phospholipase B (1-16:1, 2-16:1), cell envelope (EC 3.1.1.5), encoded by PLB2 or PLB1. PMID 22345606.
- H2O + 1-acylglycerophosphoethanolamine (16:1) -> H+ + palmitoleate + sn-glycero-3-phosphoethanolamine in the cell envelope. LPE phospholipase B (16:1), cell envelope (EC 3.1.1.5), encoded by PLB2 or PLB1. PMID 22345606.
- H2O + phosphatidylethanolamine (1-18:0, 2-16:1) -> H+ + palmitoleate + 1-acylglycerophosphoethanolamine (18:0) in the cell envelope. PE phospholipase B (1-18:0, 2-16:1), cell envelope (EC 3.1.1.5), encoded by PLB2 or PLB1. PMID 22345606.
- H2O + 1-acylglycerophosphoethanolamine (18:0) -> H+ + stearate + sn-glycero-3-phosphoethanolamine in the cell envelope. LPE phospholipase B (18:0), cell envelope (EC 3.1.1.5), encoded by PLB2 or PLB1. PMID 22345606.
- H2O + phosphatidylethanolamine (1-18:1, 2-16:1) -> H+ + palmitoleate + 1-acylglycerophosphoethanolamine (18:1) in the cell envelope. PE phospholipase B (1-18:1, 2-16:1), cell envelope (EC 3.1.1.5), encoded by PLB2 or PLB1. PMID 22345606.
- H2O + 1-acylglycerophosphoethanolamine (18:1) -> H+ + oleate + sn-glycero-3-phosphoethanolamine in the cell envelope. LPE phospholipase B (18:1), cell envelope (EC 3.1.1.5), encoded by PLB2 or PLB1. PMID 22345606.
- H2O + phosphatidylethanolamine (1-16:0, 2-18:1) -> H+ + oleate + 1-acylglycerophosphoethanolamine (16:0) in the cell envelope. PE phospholipase B (1-16:0, 2-18:1), cell envelope (EC 3.1.1.5), encoded by PLB2 or PLB1. PMID 22345606.
- H2O + phosphatidylethanolamine (1-16:1, 2-18:1) -> H+ + oleate + 1-acylglycerophosphoethanolamine (16:1) in the cell envelope. PE phospholipase B (1-16:1, 2-18:1), cell envelope (EC 3.1.1.5), encoded by PLB2 or PLB1. PMID 22345606.
- H2O + phosphatidylethanolamine (1-18:0, 2-18:1) -> H+ + oleate + 1-acylglycerophosphoethanolamine (18:0) in the cell envelope. PE phospholipase B (1-18:0, 2-18:1), cell envelope (EC 3.1.1.5), encoded by PLB2 or PLB1. PMID 22345606.
- H2O + phosphatidylethanolamine (1-18:1, 2-18:1) -> H+ + oleate + 1-acylglycerophosphoethanolamine (18:1) in the cell envelope. PE phospholipase B (1-18:1, 2-18:1), cell envelope (EC 3.1.1.5), encoded by PLB2 or PLB1. PMID 22345606.
- 1-phosphatidyl-1D-myo-inositol (1-16:1, 2-18:1) + H2O -> H+ + oleate + 1-acylglycerophosphoinositol (16:1) in the cell envelope. PI phospholipase B (1-16:1, 2-18:1), cell envelope (EC 3.1.1.5), encoded by PLB3. PMID 22345606.
- H2O + phosphatidylglycerol (1-16:0, 2-16:1) -> 2 H+ + glycerol 3-phosphate + diglyceride (1-16:0, 2-16:1) in the mitochondrial membrane. PG phospholipase C (1-16:0, 2-16:1), mitochondrial membrane (EC 3.1.4.-), encoded by PGC1. PMID 22345606. model.S(1588,1772) curated (PR #222)
- CDP-diacylglycerol (1-16:0, 2-16:1) + glycerol 3-phosphate -> CMP + 3-(3-sn-phosphatidyl)-sn-glycerol 1-phosphate (1-16:0, 2-16:1) in the mitochondrial membrane. phosphatidylglycerolphosphate synthase (1-16:0, 2-16:1), mitochondrial membrane (EC 2.7.8.5), encoded by PGS1. PMID 22345606. model.S(1588,1228) curated (PR #222)
- CDP-diacylglycerol (1-16:1, 2-16:1) + glycerol 3-phosphate -> CMP + 3-(3-sn-phosphatidyl)-sn-glycerol 1-phosphate (1-16:1, 2-16:1) in the mitochondrial membrane. phosphatidylglycerolphosphate synthase (1-16:1, 2-16:1), mitochondrial membrane (EC 2.7.8.5), encoded by PGS1. PMID 22345606. model.S(1588,1229) curated (PR #222)
- CDP-diacylglycerol (1-18:0, 2-16:1) + glycerol 3-phosphate -> CMP + 3-(3-sn-phosphatidyl)-sn-glycerol 1-phosphate (1-18:0, 2-16:1) in the mitochondrial membrane. phosphatidylglycerolphosphate synthase (1-18:0, 2-16:1), mitochondrial membrane (EC 2.7.8.5), encoded by PGS1. PMID 22345606. model.S(1588,1230) curated (PR #222)
- CDP-diacylglycerol (1-18:1, 2-16:1) + glycerol 3-phosphate -> CMP + 3-(3-sn-phosphatidyl)-sn-glycerol 1-phosphate (1-18:1, 2-16:1) in the mitochondrial membrane. phosphatidylglycerolphosphate synthase (1-18:1, 2-16:1), mitochondrial membrane (EC 2.7.8.5), encoded by PGS1. PMID 22345606. model.S(1588,1231) curated (PR #222)
- CDP-diacylglycerol (1-16:0, 2-18:1) + glycerol 3-phosphate -> CMP + 3-(3-sn-phosphatidyl)-sn-glycerol 1-phosphate (1-16:0, 2-18:1) in the mitochondrial membrane. phosphatidylglycerolphosphate synthase (1-16:0, 2-18:1), mitochondrial membrane (EC 2.7.8.5), encoded by PGS1. PMID 22345606. model.S(1588,1232) curated (PR #222)
- CDP-diacylglycerol (1-16:1, 2-18:1) + glycerol 3-phosphate -> CMP + 3-(3-sn-phosphatidyl)-sn-glycerol 1-phosphate (1-16:1, 2-18:1) in the mitochondrial membrane. phosphatidylglycerolphosphate synthase (1-16:1, 2-18:1), mitochondrial membrane (EC 2.7.8.5), encoded by PGS1. PMID 22345606. model.S(1588,1233) curated (PR #222)
- H2O + phosphatidylglycerol (1-16:1, 2-16:1) -> 2 H+ + glycerol 3-phosphate + diglyceride (1-16:1, 2-16:1) in the mitochondrial membrane. PG phospholipase C (1-16:1, 2-16:1), mitochondrial membrane (EC 3.1.4.-), encoded by PGC1. PMID 22345606. model.S(1588,1773) curated (PR #222)
- H2O + phosphatidylglycerol (1-18:0, 2-16:1) -> 2 H+ + glycerol 3-phosphate + diglyceride (1-18:0, 2-16:1) in the mitochondrial membrane. PG phospholipase C (1-18:0, 2-16:1), mitochondrial membrane (EC 3.1.4.-), encoded by PGC1. PMID 22345606. model.S(1588,1774) curated (PR #222)
- H2O + phosphatidylglycerol (1-18:1, 2-16:1) -> 2 H+ + glycerol 3-phosphate + diglyceride (1-18:1, 2-16:1) in the mitochondrial membrane. PG phospholipase C (1-18:1, 2-16:1), mitochondrial membrane (EC 3.1.4.-), encoded by PGC1. PMID 22345606. model.S(1588,1775) curated (PR #222)
- H2O + phosphatidylglycerol (1-16:0, 2-18:1) -> 2 H+ + glycerol 3-phosphate + diglyceride (1-16:0, 2-18:1) in the mitochondrial membrane. PG phospholipase C (1-16:0, 2-18:1), mitochondrial membrane (EC 3.1.4.-), encoded by PGC1. PMID 22345606. model.S(1588,1776) curated (PR #222)
- H2O + phosphatidylglycerol (1-16:1, 2-18:1) -> 2 H+ + glycerol 3-phosphate + diglyceride (1-16:1, 2-18:1) in the mitochondrial membrane. PG phospholipase C (1-16:1, 2-18:1), mitochondrial membrane (EC 3.1.4.-), encoded by PGC1. PMID 22345606. model.S(1588,1777) curated (PR #222)
- H+ + phosphatidylcholine (1-16:0, 2-16:1) + H2O -> choline + phosphatidate (1-16:0, 2-16:1) in the cell envelope. PC phospholipase D (1-16:0, 2-16:1), cell envelope (EC 3.1.4.4), encoded by SPO14. PMID 22345606. model.S(600,1778) curated (PR #222)
- H+ + H2O + phosphatidylcholine (1-16:1, 2-16:1) -> choline + phosphatidate (1-16:1, 2-16:1) in the cell envelope. PC phospholipase D (1-16:1, 2-16:1), cell envelope (EC 3.1.4.4), encoded by SPO14. PMID 22345606. model.S(600,1779) curated (PR #222)
- H+ + H2O + phosphatidylcholine (1-18:0, 2-16:1) -> choline + phosphatidate (1-18:0, 2-16:1) in the cell envelope. PC phospholipase D (1-18:0, 2-16:1), cell envelope (EC 3.1.4.4), encoded by SPO14. PMID 22345606. model.S(600,1780) curated (PR #222)
- H+ + H2O + phosphatidylcholine (1-18:1, 2-16:1) -> choline + phosphatidate (1-18:1, 2-16:1) in the cell envelope. PC phospholipase D (1-18:1, 2-16:1), cell envelope (EC 3.1.4.4), encoded by SPO14. PMID 22345606. model.S(600,1781) curated (PR #222)
- H+ + H2O + phosphatidylcholine (1-16:0, 2-18:1) -> choline + phosphatidate (1-16:0, 2-18:1) in the cell envelope. PC phospholipase D (1-16:0, 2-18:1), cell envelope (EC 3.1.4.4), encoded by SPO14. PMID 22345606. model.S(600,1782) curated (PR #222)
- H+ + H2O + phosphatidylcholine (1-16:1, 2-18:1) -> choline + phosphatidate (1-16:1, 2-18:1) in the cell envelope. PC phospholipase D (1-16:1, 2-18:1), cell envelope (EC 3.1.4.4), encoded by SPO14. PMID 22345606. model.S(600,1783) curated (PR #222)
- H+ + H2O + phosphatidylcholine (1-18:0, 2-18:1) -> choline + phosphatidate (1-18:0, 2-18:1) in the cell envelope. PC phospholipase D (1-18:0, 2-18:1), cell envelope (EC 3.1.4.4), encoded by SPO14. PMID 22345606. model.S(600,1784) curated (PR #222)
- H+ + H2O + phosphatidylcholine (1-18:1, 2-18:1) -> choline + phosphatidate (1-18:1, 2-18:1) in the cell envelope. PC phospholipase D (1-18:1, 2-18:1), cell envelope (EC 3.1.4.4), encoded by SPO14. PMID 22345606. model.S(600,1785) curated (PR #222)
- monolysocardiolipin (2-16:1, 3-16:0, 4-16:1) + phosphatidylcholine (1-18:0, 2-18:1) <-> cardiolipin (1-18:1, 2-16:1, 3-16:0, 4-16:1) + 1-acylglycerophosphocholine (18:0) in the mitochondrial membrane. MLCL (2-16:1, 3-16:0, 4-16:1):PC (1-18:0, 2-18:1) acyltransferase, mitochondrial membrane (EC 2.3.1.23), encoded by TAZ1. PMID 22345606.
- 1-acylglycerophosphocholine (18:0) + palmitoleoyl-CoA(4-) -> phosphatidylcholine (1-18:0, 2-16:1) + CoA in the mitochondrial membrane. lysoPC acyltransferase (1-18:0, 2-16:1), mitochondrial membrane, no gene assigned.
- 1-acylglycerophosphocholine (18:0) + oleoyl-CoA -> phosphatidylcholine (1-18:0, 2-18:1) + CoA in the mitochondrial membrane. lysoPC acyltransferase (1-18:0, 2-18:1), mitochondrial membrane, no gene assigned.
- monolysocardiolipin (1-16:1, 2-16:1, 4-18:1) + phosphatidylcholine (1-18:1, 2-16:1) <-> cardiolipin (1-16:1, 2-16:1, 3-16:1, 4-18:1) + 1-acylglycerophosphocholine (18:1) in the mitochondrial membrane. MLCL (1-16:1, 2-16:1, 4-18:1):PC (1-18:1, 2-16:1) acyltransferase, mitochondrial membrane (EC 2.3.1.23), encoded by TAZ1. PMID 22345606.
- 1-acylglycerophosphocholine (18:1) + palmitoleoyl-CoA(4-) -> phosphatidylcholine (1-18:1, 2-16:1) + CoA in the mitochondrial membrane. lysoPC acyltransferase (1-18:1, 2-16:1), mitochondrial membrane, no gene assigned.
- 1-acylglycerophosphocholine (18:1) + oleoyl-CoA -> phosphatidylcholine (1-18:1, 2-18:1) + CoA in the mitochondrial membrane. lysoPC acyltransferase (1-18:1, 2-18:1), mitochondrial membrane, no gene assigned.

Genes: PCT1, GPD1, GPD2, GDE1, ECT1, AYR1, CDS1, CHO1, CST26, PSD1, PSD2, CHO2, OPI3, EPT1, PGS1, CLD1, TAZ1, PLB1, PLB2, PLB3, PGC1, SPO14